470565.129 (emmamglass/ProbioticsAndWomensHealth): Alanine, aspartate and glutamate metabolism
Organism: Prevotella histicola
11 reactions and 18 genes.
The model file names no subsystems; reactions are grouped by the subsystem or pathway that their identifiers have in BiGG, VMH, KEGG or MetaCyc, so a group may be only a fragment of its pathway.
Gene identifiers with a prefix, such as tpz:Tph_c25420, appear to be sequence matches in KEGG and can belong to other species.

reaction | equation | compartment | EC | gene rule | PMID
rxn27716_c: 2-(Nomega-L-arginino)succinate arginine-lyase (fumarate-forming) | L-Argininosuccinate <=> L-Arginine + Fumarate | cytosol | 4.3.2.1 | tpz:Tph_c25420 | -
rxn00347_c: L-Aspartate ammonia-lyase | L-Aspartate <=> NH3 + Fumarate | cytosol | 3.5.1.38, 4.3.1.1 | pmz:HMPREF0659_A5072 | -
rxn27887_c: Glutamate Dehydrogenase 2 | L-Glutamate + H2O + NADP <=> 2-Oxoglutarate + NADPH + NH3 + H+ | cytosol | 1.4.1.3, 1.4.1.4 | pje:CRM71_04495 or pfus:ADJ77_08115 or pje:CRM71_01890 or mbj:KQ51_01037 | -
rxn30355_c: 2-oxoglutarate-glutamate aminotransferase | 2-Oxoglutarate + L-Aspartate <=> L-Glutamate + Oxaloacetate | cytosol | 2.6.1.1 | pfus:ADJ77_04310 or pmz:HMPREF0659_A6793 | -
rxn27889_c: GOGAT | NADP + 2 L-Glutamate <=> NADPH + 2-Oxoglutarate + L-Glutamine + H+ | cytosol | 1.4.1.13 | pfus:ADJ77_08115 | -
rxn30680_c: GLUN | H2O + L-Glutamine => NH3 + L-Glutamate | cytosol | 3.5.1.2, 3.5.1.38, 6.3.5.4 | pje:CRM71_04695 or pfus:ADJ77_02255 or haxi:HAALTHF_04080n | -
rxn32371_c: Glucosamine--Fructose-6-Phosphate Aminotransferase (Isomerizing) | D-fructose-6-phosphate + L-Glutamine <=> L-Glutamate + D-Glucosamine phosphate | cytosol | 2.6.1.16 | pdn:HMPREF9137_1359 | -
rxn19836_c: Glutamate-Ammonia Ligase | ATP + NH3 + L-Glutamate => ADP + Phosphate + L-Glutamine + H+ | cytosol | 6.3.1.2 | pfus:ADJ77_05285 or pmz:HMPREF0659_A5527 | -
rxn32053_c: L-ASPARTATE-OXIDASE-RXN | H2O + O2 + L-Aspartate => NH3 + H2O2 + Oxaloacetate | cytosol | 1.4.3.16, 1.4.3.2 | pje:CRM71_09565 | -
rxn00340_c: L-Aspartate:ammonia ligase (AMP-forming) | ATP + NH3 + L-Aspartate => L-Asparagine + PPi + AMP + 2 H+ | cytosol | 6.3.1.1, 6.3.5.4 | pmz:HMPREF0659_A5982 | -
rxn30618_c: ASNN | H2O + L-Asparagine => NH3 + L-Aspartate | cytosol | 3.5.1.1, 3.5.1.38 | pit:PIN17_A0197 or pdn:HMPREF9137_2433 | -